One subsystem of MAG4 (Sahak212/metabolic_models), a genome-scale metabolic model of an organism or community that the file does not name: 15 reactions and 6 genes.

1. acetyl-CoA:L-serine O-acetyltransferase, EC 2.3.1.30
   Acetyl-CoA + L-Serine => CoA + O-Acetyl-L-serine  (cytosol)
   Genes: contig_4_1382337_1381684
   KEGG R00586; MetaNetX MNXR104275

2. O3-acetyl-L-serine:hydrogen-sulfide 2-amino-2-carboxyethyltransferase, EC 2.5.1.47
   O-Acetyl-L-serine + H2S => Acetate + L-Cysteine  (cytosol)
   Genes: contig_4_1377954_1377037 or contig_4_556420_555506 or contig_4_737142_736255
   KEGG R00897; MetaNetX MNXR97007

3. O3-Acetyl-L-serine acetate-lyase (adding hydrogen sulfide), EC 2.5.1.47
   O-Acetyl-L-serine + H2S2O3 <=> H+ + Acetate + S-sulfocysteine  (cytosol)
   Genes: contig_4_1377954_1377037 or contig_4_556420_555506 or contig_4_737142_736255
   KEGG R03132; MetaNetX MNXR95415

4. cysteine synthase (Selenide), EC 2.5.1.47
   O-Acetyl-L-serine + Selenide <=> H+ + Acetate + L-Selenocysteine  (cytosol)
   Genes: contig_4_1377954_1377037 or contig_4_556420_555506 or contig_4_737142_736255
   KEGG R03601; MetaNetX MNXR95414

5. L-Cysteine hydrogen-sulfide-lyase (deaminating; pyruvate-forming), EC 4.4.1.13, 4.4.1.6, 4.4.1.8
   H2O + L-Cysteine => H+ + Pyruvate + NH3 + H2S  (cytosol)
   Genes: contig_4_1381243_1379996
   KEGG R00782; MetaNetX MNXR96994

6. L-Cystine L-Cysteine-lyase (deaminating), EC 4.4.1.13, 4.4.1.6, 4.4.1.8
   H2O + L-Cystine <=> Pyruvate + NH3 + Thiocysteine  (cytosol)
   Genes: contig_4_1381243_1379996
   KEGG R02408; MetaNetX MNXR96943

7. O3-Acetyl-L-serine acetate-lyase (adding hydrogen sulfide), EC 2.5.1.47
   O-Acetyl-L-serine + Selenide => H+ + Acetate + Selenocysteine  (cytosol)
   Genes: contig_4_1377954_1377037 or contig_4_556420_555506 or contig_4_737142_736255
   KEGG R03601; MetaNetX MNXR95414

8. O3-acetyl-L-serine:thiosulfate 2-amino-2-carboxyethyltransferase (reducing, L-cysteine-forming), EC 2.5.1.49
   O-Acetyl-L-serine + H2S2O3 + trdrd => H+ + Acetate + L-Cysteine + Sulfite + trdox  (cytosol)
   Genes: contig_4_1381246_1380005 or contig_4_1377954_1377037 or contig_4_556420_555506 or contig_4_737142_736255
   KEGG R04859; MetaNetX MNXR95636

9. Cystathionine L-homocysteine-lyase (deaminating), EC 4.4.1.13, 4.4.1.6, 4.4.1.8
   H2O + Cystathionine => Pyruvate + NH3 + Homocysteine  (cytosol)
   Genes: contig_4_1381243_1379996

10. 5-Methyltetrahydropteroyltri-L-glutamate:L-homocysteine S-methyltransferase, EC 2.1.1.14
   Homocysteine + 5-Methyltetrahydropteroyltri-L-glutamate => L-Methionine + Tetrahydropteroyltri-L-glutamate  (cytosol)
   KEGG R04405; MetaNetX MNXR101555

11. 5-methyltetrahydropteroyltri-L-glutamate:L-selenohomocysteine Se-methyltransferase, EC 2.1.1.14
   5-Methyltetrahydropteroyltri-L-glutamate + Selenohomocysteine <=> Tetrahydropteroyltri-L-glutamate + Selenomethionine  (cytosol)

12. Selenocystathionine L-homocysteine-lyase (deaminating), EC 4.4.1.13, 4.4.1.6, 4.4.1.8
   H2O + Selenocystathionine => Pyruvate + NH3 + Selenohomocysteine  (cytosol)
   Genes: contig_4_1381243_1379996
   KEGG R04941; MetaNetX MNXR104316

13. S-Alkyl-L-cysteine alkylthiol-lyase (deaminating), EC 4.4.1.13, 4.4.1.6, 4.4.1.8
   H2O + H+ + S-Alkyl-L-cysteine => Pyruvate + NH3 + Alkyl thiol  (cytosol)
   Genes: contig_4_1381243_1379996
   KEGG R02953; MetaNetX MNXR107849

14. RS-CH2-CH(NH3+)COO- thiol-lyase (deaminating), EC 4.4.1.13, 4.4.1.6, 4.4.1.8
   H2O + H+ + S-Aryl-L-cysteine => Pyruvate + NH3 + RSH  (cytosol)
   Genes: contig_4_1381243_1379996
   KEGG R03528; MetaNetX MNXR108231

15. L-cystathionine L-homocysteine-lyase (deaminating; pyruvate-forming), EC 4.4.1.13, 4.4.1.6, 4.4.1.8
   H2O + (2R)-2-azaniumyl-4-{[(2R)-2-azaniumyl-2-carboxylatoethyl]sulfanyl}butanoate => Pyruvate + NH3 + Homocysteine  (cytosol)
   Genes: contig_4_1381243_1379996

Genes: contig_4_1382337_1381684, contig_4_1381243_1379996, contig_4_1377954_1377037, contig_4_556420_555506, contig_4_737142_736255, contig_4_1381246_1380005

Subsystem: seleno-amino acid biosynthesis (plants)